A KEGG organism pathway
Organism: Halomonas sp. XH26 (Prokaryotes > Bacteria > other Gammaproteobacteria > Halomonas)
The steps and any description are KEGG's general ones. This genome's genes are matched to them by orthology.
Only part of this genome's gene assignments is listed here.

[Reactions]
  UDP-N-acetyl-alpha-D-glucosamine => UDP-3-O-(3-hydroxytetradecanoyl)-N-acetylglucosamine. (3R)-3-Hydroxytetradecanoyl-[acyl-carrier protein] + UDP-N-acetyl-alpha-D-glucosamine <=> Acyl-carrier protein + UDP-3-O-(3-hydroxytetradecanoyl)-N-acetylglucosamine (R04567, EC 2.3.1.129). Catalysed by UDP-N-acetylglucosamine acyltransferase: lpxA (J4377_02805).
  UDP-3-O-(3-hydroxytetradecanoyl)-D-glucosamine => UDP-2,3-bis(3-hydroxytetradecanoyl)glucosamine. UDP-3-O-(3-hydroxytetradecanoyl)-D-glucosamine + (3R)-3-Hydroxytetradecanoyl-[acyl-carrier protein] <=> UDP-2,3-bis(3-hydroxytetradecanoyl)glucosamine + Acyl-carrier protein (R04550, EC 2.3.1.191). Catalysed by UDP-3-O-[3-hydroxymyristoyl] glucosamine N-acyltransferase: lpxD (J4377_02795).
  UDP-2,3-bis(3-hydroxytetradecanoyl)glucosamine + Lipid X => Lipid A disaccharide. UDP-2,3-bis(3-hydroxytetradecanoyl)glucosamine + Lipid X <=> UDP + Lipid A disaccharide (R04606, EC 2.4.1.182). Catalysed by lipid-A-disaccharide synthase: lpxB (J4377_02810).
  2,3,2'3'-Tetrakis(3-hydroxytetradecanoyl)-D-glucosaminyl-1,6-beta-D-glucosamine 1,4'-bisphosphate => 3-Deoxy-D-manno-octulosonyl-lipid IV(A). 2,3,2'3'-Tetrakis(3-hydroxytetradecanoyl)-D-glucosaminyl-1,6-beta-D-glucosamine 1,4'-bisphosphate + CMP-3-deoxy-D-manno-octulosonate <=> 3-Deoxy-D-manno-octulosonyl-lipid IV(A) + CMP (R04658, EC 2.4.99.12). Catalysed by 3-deoxy-D-manno-octulosonic-acid transferase: waaA (J4377_00090).
  3-Deoxy-D-manno-octulosonyl-lipid IV(A) => KDO2-lipid IVA. 3-Deoxy-D-manno-octulosonyl-lipid IV(A) + CMP-3-deoxy-D-manno-octulosonate <=> KDO2-lipid IVA + CMP (R05074, EC 2.4.99.13). Catalysed by 3-deoxy-D-manno-octulosonic-acid transferase: waaA.
  3-Deoxy-D-manno-octulosonyl-lipid IV(A) + CMP-3-deoxy-D-manno-octulosonate <=> Di[3-deoxy-D-manno-octulosonyl]-lipid IV(A) + CMP (R06285, EC 2.4.99.13). Catalysed by 3-deoxy-D-manno-octulosonic-acid transferase: waaA.

[Other genes on the map]
  waaF (J4377_00050): lipopolysaccharide heptosyltransferase II [K02843; EC 2.4.99.24]

This pathway is Lipopolysaccharide biosynthesis - Halomonas sp. XH26.
KEGG pathway haxh00540
Class: Metabolism > Glycan biosynthesis and metabolism
